Pathway: Metabolic pathways - Alligator sinensis (Chinese alligator) (part 10 of 14)
KEGG pathway asn01100
Organism: Alligator sinensis (Chinese alligator) (Eukaryotes > Animals > Reptiles > Crocodylia)
Projected from a reference pathway through KEGG orthologs, so not all of it need apply to this organism.

## Further reactions
  Nicotinate D-ribonucleotide <=> Nicotinate. Nicotinate D-ribonucleotide + Diphosphate + ADP + Orthophosphate <=> Nicotinate + 5-Phospho-alpha-D-ribose 1-diphosphate + ATP + H2O + H+ (R01724, EC 6.3.4.21). Catalysed by nicotinate phosphoribosyltransferase: NAPRT (102370811).
  Nicotinamide <=> 1-Methylnicotinamide. S-Adenosyl-L-methionine + Nicotinamide + H+ <=> S-Adenosyl-L-homocysteine + 1-Methylnicotinamide (R01269, EC 2.1.1.1). Catalysed by nicotinamide N-methyltransferase: 102377716, 102377959, 102378197, 112548934.
  1-Methylnicotinamide <=> N1-Methyl-4-pyridone-5-carboxamide. 1-Methylnicotinamide + Oxygen + H2O <=> N1-Methyl-4-pyridone-5-carboxamide + Hydrogen peroxide + H+ (R04085, EC 1.2.3.1). Catalysed by aldehyde oxidase: 102376558, 102377274, 102377506, 102383614.
  1-Methylnicotinamide <=> N1-Methyl-2-pyridone-5-carboxamide. 1-Methylnicotinamide + Oxygen + H2O <=> N1-Methyl-2-pyridone-5-carboxamide + Hydrogen peroxide + H+ (R08408, EC 1.2.3.1). Catalysed by aldehyde oxidase: 102376558, 102377274, 102377506, 102383614.
  Nicotinate D-ribonucleotide <=> Deamino-NAD+. Deamino-NAD+ + H2O <=> AMP + Nicotinate D-ribonucleotide (R03004, EC 3.6.1.22, 3.6.1.9). Catalysed by ectonucleotide pyrophosphatase/phosphodiesterase family member 1/3: ENPP3, ENPP1; NAD+ diphosphatase: NUDT12 (102372384), NUDT13 (102376730).
  Nicotinate D-ribonucleotide <=> Nicotinate D-ribonucleoside. Nicotinate D-ribonucleotide + H2O <=> Nicotinate D-ribonucleoside + Orthophosphate (R03346, EC 3.1.3.5). Catalysed by 5'-nucleotidase: 102368706, NT5M, NT5C, 102375304, NT5C2, NT5C1A; 5'-nucleotidase: NT5E.
  Nicotinate D-ribonucleoside <=> Nicotinate. Nicotinate D-ribonucleoside + Orthophosphate <=> Nicotinate + alpha-D-Ribose 1-phosphate + H+ (R02295, EC 2.4.2.1). Catalysed by purine-nucleoside phosphorylase: 102367760, PNP, 102380838.
  Nicotinate D-ribonucleotide <=> Nicotinate D-ribonucleoside. Nicotinate D-ribonucleotide + ADP <=> Nicotinate D-ribonucleoside + ATP (R03347, EC 2.7.1.173). Catalysed by nicotinamide/nicotinate riboside kinase: 102372660, NMRK2 (102376342), NMRK1 (102382161).
  NAD+ <=> Nicotinamide. NAD+ + H2O <=> Nicotinamide + ADP-ribose (R00102, EC 3.2.2.6). Catalysed by ADP-ribosyl cyclase 2: BST1 (102376962); NAD(+) hydrolase SARM1: SARM1 (102384881).
  NAD+ <=> NADP+. ATP + NAD+ <=> ADP + NADP+ (R00104, EC 2.7.1.23). Catalysed by NAD+ kinase: NADK2 (102369162), NADK (102377614).
  NAD+ <=> Nicotinamide. NAD+ + Histone N6-acetyl-L-lysine + H2O <=> Nicotinamide + Histone-L-lysine + O-Acetyl-ADP-ribose + H+ (R10633, EC 2.3.1.286). Catalysed by NAD-dependent protein deacetylase sirtuin 1: SIRT1 (102369643); NAD-dependent protein deacetylase sirtuin 2: SIRT2 (102385173); NAD-dependent protein deacetylase sirtuin 3: SIRT3 (102384882); NAD-dependent protein deacetylase/lipoamidase sirtuin 4: SIRT4 (102369809); NAD-dependent protein deacetylase sirtuin 5: SIRT5 (102370553); NAD-dependent protein deacetylase sirtuin 6: SIRT6 (102374793); NAD-dependent protein deacetylase sirtuin 7: SIRT7 (102382706).
  NAD+ <=> Nicotinamide. NAD+ + Protein N6-acetyl-L-lysine + H2O <=> Nicotinamide + Protein lysine + O-Acetyl-ADP-ribose + H+ (R10634, EC 2.3.1.286). Catalysed by NAD-dependent protein deacetylase sirtuin 1: SIRT1; NAD-dependent protein deacetylase sirtuin 2: SIRT2; NAD-dependent protein deacetylase sirtuin 3: SIRT3; NAD-dependent protein deacetylase/lipoamidase sirtuin 4: SIRT4; NAD-dependent protein deacetylase sirtuin 5: SIRT5; NAD-dependent protein deacetylase sirtuin 6: SIRT6; NAD-dependent protein deacetylase sirtuin 7: SIRT7.
  NAD+ <=> NADP+. NADPH + NAD+ + H+ <=> NADP+ + NADH + H+ (R13176, EC 7.1.1.1). Catalysed by proton-translocating NAD(P)+ transhydrogenase: NNT (102385517), 102385573.
  dGDP <=> dGTP. dGTP + Pyruvate <=> dGDP + Phosphoenolpyruvate (R01858, EC 2.7.1.40). Catalysed by pyruvate kinase: PKM; pyruvate kinase isozymes R/L: PKLR.
  dGDP <=> dGMP. ATP + dGMP <=> ADP + dGDP (R02090, EC 2.7.4.8). Catalysed by guanylate kinase: GUK1.
  dCDP <=> dCMP. ATP + dCMP <=> ADP + dCDP (R01665, EC 2.7.4.14). Catalysed by UMP-CMP kinase: CMPK1; UMP-CMP kinase 2, mitochondrial: CMPK2.
  Links Enzyme N6-(lipoyl)lysine + 4-Methyl-2-oxopentanoate and [Dihydrolipoyllysine-residue (2-methylpropanoyl)transferase] S-(3-methylbutanoyl)dihydrolipoyllysine. 4-Methyl-2-oxopentanoate + Enzyme N6-(lipoyl)lysine <=> [Dihydrolipoyllysine-residue (2-methylpropanoyl)transferase] S-(3-methylbutanoyl)dihydrolipoyllysine + CO2 (R01702, EC 1.2.4.4). Catalysed by 2-oxoisovalerate dehydrogenase E1 component subunit alpha: BCKDHA; 2-oxoisovalerate dehydrogenase E1 component subunit beta: BCKDHB.
  L-Arginine <=> N(omega)-Hydroxyarginine. L-Arginine + Oxygen + NADPH + H+ <=> N(omega)-Hydroxyarginine + NADP+ + H2O (R00558, EC 1.14.13.39). Catalysed by nitric-oxide synthase, brain: NOS1 (102380334); nitric-oxide synthase, inducible: NOS2 (102375419); nitric-oxide synthase, endothelial: NOS3 (102381196).
  N(omega)-Hydroxyarginine <=> Nitric oxide. NADPH + 2 N(omega)-Hydroxyarginine + 2 Oxygen + H+ <=> NADP+ + 2 Nitric oxide + 2 L-Citrulline + 2 H2O (R00111, EC 1.14.13.39). Catalysed by nitric-oxide synthase, brain: NOS1; nitric-oxide synthase, inducible: NOS2; nitric-oxide synthase, endothelial: NOS3.
  4-Guanidinobutanoate <=> 4-Aminobutanoate. L-Arginine + 4-Aminobutanoate <=> L-Ornithine + 4-Guanidinobutanoate (R01989, EC 2.1.4.1). Catalysed by glycine amidinotransferase: GATM.
  4-Aminobutanoate <=> Homocarnosine. ATP + L-Histidine + 4-Aminobutanoate <=> ADP + Orthophosphate + Homocarnosine (R01991, EC 6.3.2.11). Catalysed by carnosine synthase: CARNS1.
  4-Aminobutanoate <=> Homocarnosine. Homocarnosine + H2O <=> 4-Aminobutanoate + L-Histidine (R01992, EC 3.4.13.18, 3.4.13.20). Catalysed by beta-Ala-His dipeptidase: CNDP1; cytosolic nonspecific dipeptidase: 102368140.
  4-Guanidinobutanoate <=> 4-Aminobutanoate. 4-Guanidinobutanoate + H2O <=> 4-Aminobutanoate + Urea (R01990, EC 3.5.3.7). Catalysed by taurocyamine/4-guanidinobutanoate/3-guanidinopropanoate hydrolase: AGMAT (102387402).
  D-Arginine <=> 5-Guanidino-2-oxopentanoate. D-Arginine + H2O + Oxygen <=> 5-Guanidino-2-oxopentanoate + Ammonia + Hydrogen peroxide (R02923, EC 1.4.3.3). Catalysed by D-amino-acid oxidase: DAO.
  L-Citrulline <=> L-Arginine. 2 L-Arginine + 4 Oxygen + 3 NADPH + 3 H+ <=> 2 Nitric oxide + 2 L-Citrulline + 3 NADP+ + 4 H2O (R00557, EC 1.14.13.39). Catalysed by nitric-oxide synthase, brain: NOS1; nitric-oxide synthase, inducible: NOS2; nitric-oxide synthase, endothelial: NOS3.
  Pyridoxal phosphate <=> Pyridoxamine phosphate. Pyridoxamine phosphate + H2O + Oxygen <=> Pyridoxal phosphate + Ammonia + Hydrogen peroxide (R00277, EC 1.4.3.5). Catalysed by pyridoxamine 5'-phosphate oxidase: PNPO.
  Pyridoxamine phosphate <=> Pyridoxamine. ATP + Pyridoxamine <=> ADP + Pyridoxamine phosphate (R02493, EC 2.7.1.35). Catalysed by pyridoxine kinase: PDXK.
  Pyridoxamine phosphate <=> Pyridoxamine. Pyridoxamine + Orthophosphate <=> Pyridoxamine phosphate + H2O (R02494, EC 3.1.3.74). Catalysed by pyridoxal phosphatase: PDXP; pyridoxal phosphate phosphatase PHOSPHO2: PHOSPHO2.
  D-Gluconic acid <=> D-Glucono-1,5-lactone. D-Glucono-1,5-lactone + H2O <=> D-Gluconic acid (R01519, EC 3.1.1.17). Catalysed by gluconolactonase: 102382783, 102383173.
  D-Gluconic acid <=> 6-Phospho-D-gluconate. ATP + D-Gluconic acid <=> ADP + 6-Phospho-D-gluconate (R01737, EC 2.7.1.12). Catalysed by gluconokinase: IDNK (102369042).
  Tryptamine <=> Indole-3-acetaldehyde. Tryptamine + H2O + Oxygen <=> Indole-3-acetaldehyde + Ammonia + Hydrogen peroxide (R02173, EC 1.4.3.22, 1.4.3.4). Catalysed by monoamine oxidase: MAOA, 102375827; diamine oxidase: AOC1 (102380706).
  Pregnenolone <=> 3beta-Hydroxypregn-5-en-20-one sulfate. Pregnenolone + Sulfate <=> 3beta-Hydroxypregn-5-en-20-one sulfate + H2O (R08942, EC 3.1.6.2). Catalysed by steryl-sulfatase: STS.
  Pregnenolone <=> 3beta-Hydroxypregn-5-en-20-one sulfate. Pregnenolone + 3'-Phosphoadenylyl sulfate <=> 3beta-Hydroxypregn-5-en-20-one sulfate + Adenosine 3',5'-bisphosphate (R08978, EC 2.8.2.2). Catalysed by alcohol sulfotransferase: 102370043, 102370269, SULT2B1, 112547856, 112547865.
  17alpha-Hydroxyprogesterone <=> Androstenedione. 17alpha-Hydroxyprogesterone + [Reduced NADPH---hemoprotein reductase] + Oxygen <=> Androstenedione + Acetate + [Oxidized NADPH---hemoprotein reductase] + H2O (R08518, EC 1.14.14.32). Catalysed by steroid 17alpha-monooxygenase / 17alpha-hydroxyprogesterone deacetylase: 102372221.
  Androstenedione <=> 11beta-Hydroxyandrost-4-ene-3,17-dione. 2 Reduced adrenal ferredoxin + Androstenedione + Oxygen + 2 H+ <=> 11beta-Hydroxyandrost-4-ene-3,17-dione + 2 Oxidized adrenal ferredoxin + H2O (R02725, EC 1.14.15.4). Catalysed by steroid 11beta-monooxygenase: 102375758.
  11beta-Hydroxyandrost-4-ene-3,17-dione <=> Adrenosterone. 11beta-Hydroxyandrost-4-ene-3,17-dione + NADP+ <=> Adrenosterone + NADPH + H+ (R04758, EC 1.1.1.146). Catalysed by corticosteroid 11-beta-dehydrogenase isozyme 1: 102370220, 102370459, 102376675, 102378118, 102382863, HSD11B1, HSD11B1L.
  Androstenedione <=> 5alpha-Androstane-3,17-dione. 5alpha-Androstane-3,17-dione + NADP+ <=> Androstenedione + NADPH + H+ (R10242, EC 1.3.1.22). Catalysed by 3-oxo-5-alpha-steroid 4-dehydrogenase 1: SRD5A1; 3-oxo-5-alpha-steroid 4-dehydrogenase 2: SRD5A2; 3-oxo-5-alpha-steroid 4-dehydrogenase 3 / polyprenol reductase: 102379264, 102384757.
  5alpha-Androstane-3,17-dione <=> Dihydrotestosterone. 5alpha-Androstane-3,17-dione + NADPH + H+ <=> Dihydrotestosterone + NADP+ (R13220, EC 1.1.1.64). Catalysed by testosterone 17beta-dehydrogenase (NADP+): HSD17B3.
  Androsterone <=> 5alpha-Androstane-3,17-dione. Androsterone + NAD+ <=> 5alpha-Androstane-3,17-dione + NADH + H+ (R02476, EC 1.1.1.239, 1.1.1.-). Catalysed by 17beta-estradiol 17-dehydrogenase / all-trans-retinol dehydrogenase (NAD+) / 3alpha(17beta)-hydroxysteroid dehydrogenase (NAD+): 102370921, 102371169; 11-cis-retinol dehydrogenase / 3alpha-hydroxysteroid dehydrogenase: RDH5; retinol dehydrogenase / 3alpha-hydroxysteroid dehydrogenase: DHRS9.
  Androsterone <=> Androsterone glucuronide. Androsterone + UDP-glucuronate <=> Androsterone glucuronide + UDP (R02478, EC 2.4.1.17). Catalysed by glucuronosyltransferase: 102375964, 102383435, 106721970.
  Progesterone <=> 5beta-Pregnane-3,20-dione. 5beta-Pregnane-3,20-dione + Acceptor <=> Progesterone + Reduced acceptor (R02215, EC 1.3.99.6). Catalysed by 3-oxo-5-beta-steroid 4-dehydrogenase: AKR1D1.
  Progesterone <=> 11beta-Hydroxyprogesterone. Progesterone + 2 Reduced ferredoxin + Oxygen + 2 H+ <=> 11beta-Hydroxyprogesterone + 2 Oxidized ferredoxin + H2O (R02218, EC 1.14.15.4). Catalysed by steroid 11beta-monooxygenase: 102375758.
  11beta-Hydroxyprogesterone <=> Corticosterone. 11beta-Hydroxyprogesterone + [Reduced NADPH---hemoprotein reductase] + Oxygen <=> Corticosterone + [Oxidized NADPH---hemoprotein reductase] + H2O (R03849, EC 1.14.14.16). Catalysed by steroid 21-monooxygenase: 112548178.
  Progesterone <=> 5beta-Pregnane-3,20-dione. Progesterone + NADPH + H+ <=> 5beta-Pregnane-3,20-dione + NADP+ (R02219, EC 1.3.1.3). Catalysed by 3-oxo-5-beta-steroid 4-dehydrogenase: AKR1D1.
  Dehydroepiandrosterone <=> Dehydroepiandrosterone sulfate. Dehydroepiandrosterone sulfate + H2O <=> Dehydroepiandrosterone + Sulfate (R03404, EC 3.1.6.2). Catalysed by steryl-sulfatase: STS.
  Dehydroepiandrosterone <=> Dehydroepiandrosterone sulfate. 3'-Phosphoadenylyl sulfate + Dehydroepiandrosterone <=> Adenosine 3',5'-bisphosphate + Dehydroepiandrosterone sulfate (R03405, EC 2.8.2.2). Catalysed by alcohol sulfotransferase: 102370043, 102370269, SULT2B1, 112547856, 112547865.
  Estrone <=> Estradiol-17beta. Estradiol-17beta + NAD+ <=> Estrone + NADH + H+ (R02352, EC 1.1.1.62). Catalysed by 17beta-estradiol 17-dehydrogenase: HSD17B1 (102373198); 17beta-estradiol 17-dehydrogenase / very-long-chain 3-oxoacyl-CoA reductase: 102368497, HSD17B12 (102381002); 17beta-estradiol 17-dehydrogenase / 3alpha(17beta)-hydroxysteroid dehydrogenase (NAD+): HSD17B2; 17beta-estradiol 17-dehydrogenase / all-trans-retinol dehydrogenase (NAD+) / 3alpha(17beta)-hydroxysteroid dehydrogenase (NAD+): 102370921, 102371169; 17beta-estradiol 17-dehydrogenase / 3beta-hydroxysteroid 3-dehydrogenase: HSD17B7.
  Estradiol-17beta <=> 19-Oxotestosterone. 19-Oxotestosterone + Oxygen + [Reduced NADPH---hemoprotein reductase] <=> Estradiol-17beta + Formate + [Oxidized NADPH---hemoprotein reductase] + H2O (R03087, EC 1.14.14.14). Catalysed by aromatase: 102378511.
  19-Oxotestosterone <=> 19-Hydroxytestosterone. 19-Hydroxytestosterone + [Reduced NADPH---hemoprotein reductase] + Oxygen <=> 19-Oxotestosterone + [Oxidized NADPH---hemoprotein reductase] + 2 H2O (R04761, EC 1.14.14.14). Catalysed by aromatase: 102378511.
  19-Hydroxytestosterone <=> Testosterone. Testosterone + [Reduced NADPH---hemoprotein reductase] + Oxygen <=> 19-Hydroxytestosterone + [Oxidized NADPH---hemoprotein reductase] + H2O (R02501, EC 1.14.14.14). Catalysed by aromatase: 102378511.
  Testosterone <=> Androstenediol. Testosterone + H+ + NADH <=> Androstenediol + NAD+ (R02499, EC 1.1.1.145, 5.3.3.1). Catalysed by 3beta-hydroxy-Delta5-steroid dehydrogenase / steroid Delta-isomerase: HSD3B1.
  Estriol <=> 16alpha-Hydroxyestrone. Estriol + NAD+ <=> 16alpha-Hydroxyestrone + NADH + H+ (R04681, EC 1.1.1.62). Catalysed by 17beta-estradiol 17-dehydrogenase: HSD17B1; 17beta-estradiol 17-dehydrogenase / very-long-chain 3-oxoacyl-CoA reductase: 102368497, HSD17B12; 17beta-estradiol 17-dehydrogenase / 3alpha(17beta)-hydroxysteroid dehydrogenase (NAD+): HSD17B2; 17beta-estradiol 17-dehydrogenase / all-trans-retinol dehydrogenase (NAD+) / 3alpha(17beta)-hydroxysteroid dehydrogenase (NAD+): 102370921, 102371169; 17beta-estradiol 17-dehydrogenase / 3beta-hydroxysteroid 3-dehydrogenase: HSD17B7.
  Estriol <=> 16alpha-Hydroxyestrone. Estriol + NADP+ <=> 16alpha-Hydroxyestrone + NADPH + H+ (R04682, EC 1.1.1.62). Catalysed by 17beta-estradiol 17-dehydrogenase: HSD17B1; 17beta-estradiol 17-dehydrogenase / very-long-chain 3-oxoacyl-CoA reductase: 102368497, HSD17B12; 17beta-estradiol 17-dehydrogenase / 3alpha(17beta)-hydroxysteroid dehydrogenase (NAD+): HSD17B2; 17beta-estradiol 17-dehydrogenase / all-trans-retinol dehydrogenase (NAD+) / 3alpha(17beta)-hydroxysteroid dehydrogenase (NAD+): 102370921, 102371169; 17beta-estradiol 17-dehydrogenase / 3beta-hydroxysteroid 3-dehydrogenase: HSD17B7.
  Estrone <=> Estradiol-17beta. Estradiol-17beta + NADP+ <=> Estrone + NADPH + H+ (R02353, EC 1.1.1.62). Catalysed by 17beta-estradiol 17-dehydrogenase: HSD17B1; 17beta-estradiol 17-dehydrogenase / very-long-chain 3-oxoacyl-CoA reductase: 102368497, HSD17B12; 17beta-estradiol 17-dehydrogenase / 3alpha(17beta)-hydroxysteroid dehydrogenase (NAD+): HSD17B2; 17beta-estradiol 17-dehydrogenase / all-trans-retinol dehydrogenase (NAD+) / 3alpha(17beta)-hydroxysteroid dehydrogenase (NAD+): 102370921, 102371169; 17beta-estradiol 17-dehydrogenase / 3beta-hydroxysteroid 3-dehydrogenase: HSD17B7.
  Estrone <=> 16alpha-Hydroxyestrone. Estrone + H+ + Oxygen + NADPH <=> 16alpha-Hydroxyestrone + NADP+ + H2O (R02356, EC 1.14.14.1). Catalysed by cytochrome P450 family 3 subfamily A: 102368695, 102368945, 102369208.
  Thymine <=> Thymidine. Thymidine + Orthophosphate <=> Thymine + 2-Deoxy-D-ribose 1-phosphate (R01570, EC 2.4.2.4). Catalysed by thymidine phosphorylase: TYMP (102372087).
  Thymidine <=> dTMP. ATP + Thymidine <=> ADP + dTMP (R01567, EC 2.7.1.21). Catalysed by thymidine kinase: TK2 (102385688), TK1 (102385981).
  dTMP <=> dTDP. dTDP + H2O <=> dTMP + Orthophosphate (R02092, EC 3.6.1.5). Catalysed by apyrase: ENTPD1, ENTPD3, 102380815, ENTPD8, 102381801.
  dTDP <=> dTTP. dTTP + H2O <=> dTDP + Orthophosphate (R02095, EC 3.6.1.5). Catalysed by apyrase: ENTPD1, ENTPD3, 102380815, ENTPD8, 102381801.
  dTTP <=> dTMP. dTTP + H2O <=> dTMP + Diphosphate (R11323, EC 3.6.1.9, 3.6.1.-). Catalysed by ectonucleotide pyrophosphatase/phosphodiesterase family member 1/3: ENPP3, ENPP1; putative bifunctional nucleoside triphosphate pyrophosphatase / methyltransferase: ASMTL.
  Thymidine <=> dTMP. dTMP + H2O <=> Thymidine + Orthophosphate (R01569, EC 3.1.3.5, 3.1.3.89). Catalysed by 5'-nucleotidase: 102368706, NT5M, NT5C, 102375304, NT5C2, NT5C1A; 5'-deoxynucleotidase: HDDC2; 5'-nucleotidase: NT5E.
  iGb3-Cer + UDP-N-acetyl-D-galactosamine <=> iGb4-Cer. UDP-N-acetyl-D-galactosamine + iGb3-Cer <=> UDP + iGb4-Cer (R11321, EC 2.4.1.79). Catalysed by galactosylgalactosylglucosylceramide beta-D-acetylgalactosaminyltransferase: B3GALNT1.
  iGb4-Cer + UDP-N-acetyl-D-galactosamine <=> (Gal)2 (GalNAc)2 (Glc)1 (Cer)1. UDP-N-acetyl-D-galactosamine + iGb4-Cer <=> UDP + G02977 (R11322, EC 2.4.1.88). Catalysed by globoside alpha-N-acetylgalactosaminyltransferase: GBGT1 (102388459).
  Thomsen-Friedenreich antigen <=> Sialyl T antigen. CMP-N-acetylneuraminate + Thomsen-Friedenreich antigen <=> CMP + Sialyl T antigen (R05913, EC 2.4.3.4). Catalysed by beta-galactoside alpha-2,3-sialyltransferase (sialyltransferase 4A): ST3GAL1 (102376781); beta-galactoside alpha-2,3-sialyltransferase (sialyltransferase 4B): ST3GAL2 (102367794).
  Sialyl T antigen <=> (Gal)1 (GalNAc)1 (Neu5Ac)2 (Ser/Thr)1. CMP-N-acetylneuraminate + Sialyl T antigen <=> CMP + G00027 (R05914, EC 2.4.3.3, 2.4.3.7). Catalysed by N-acetylgalactosaminide alpha-2,6-sialyltransferase (sialyltransferase 7C): ST6GALNAC3 (102383697); N-acetylgalactosaminide alpha-2,6-sialyltransferase (sialyltransferase 7D): ST6GALNAC4 (102385694); alpha-N-acetylgalactosaminide alpha-2,6-sialyltransferase (sialyltransferase 7A): ST6GALNAC1 (102380149); alpha-N-acetylgalactosaminide alpha-2,6-sialyltransferase (sialyltransferase 7B): ST6GALNAC2 (102379898), 102388548.
  (GalNAc)1 (GlcNAc)1 (Ser/Thr)1 <=> (Gal)1 (GalNAc)1 (GlcNAc)1 (Ser/Thr)1. UDP-D-galactose + G00031 <=> UDP + G00032 (R07628, EC 2.4.1.-). Catalysed by beta-1,4-galactosyltransferase 5: B4GALT5.
  Biotin <=> Biotinyl-5'-AMP. ATP + Biotin <=> Diphosphate + Biotinyl-5'-AMP (R01074, EC 6.3.4.10, 6.3.4.11, 6.3.4.15, 6.3.4.9). Catalysed by biotin---protein ligase: HLCS (102384054).
  Biotinyl-5'-AMP <=> Holo-[carboxylase]. Biotinyl-5'-AMP + Apo-[carboxylase] <=> AMP + Holo-[carboxylase] (R05145, EC 6.3.4.10, 6.3.4.11, 6.3.4.15, 6.3.4.9). Catalysed by biotin---protein ligase: HLCS.
  HCO3- <=> CO2. HCO3- + H+ <=> CO2 + H2O (R10092, EC 4.2.1.1). Catalysed by carbonic anhydrase: CA6 (102370501), CA9 (102374377), CA12 (102374420), 102374478, 102375933, CA1 (102376188), CA3 (102378934), CA14 (102379075), 102379182, 102379421, CA5A (102382140), CA7 (102385208), CA8 (102388329); carbonic anhydrase 2: CA2 (102376447); carbonic anhydrase 4: 102377079, CA4 (102384564).
  Starch <=> alpha-D-Glucose. Starch + H2O <=> D-Glucose + Starch (R01790, EC 3.2.1.3). Catalysed by maltase-glucoamylase: 102369367, 102369627.
  Starch <=> Dextrin. Starch <=> Dextrin + Maltose (R02112, EC 3.2.1.1). Catalysed by alpha-amylase: 102375480, 102375731.
  Maltodextrin <=> Maltose. Maltodextrin + H2O <=> Maltose (R11262, EC 3.2.1.1). Catalysed by alpha-amylase: 102375480, 102375731.
  Maltose <=> D-Glucose. Maltose + H2O <=> 2 D-Glucose (R00028, EC 3.2.1.20). Catalysed by maltase-glucoamylase: 102369367, 102369627; lysosomal alpha-glucosidase: 102379461, GAA; neutral alpha-glucosidase C: GANC.
  S-Adenosyl-L-homocysteine <=> S-Adenosyl-L-methionine. S-Adenosyl-L-methionine + Glycine <=> S-Adenosyl-L-homocysteine + Sarcosine (R00367, EC 2.1.1.20). Catalysed by glycine N-methyltransferase: 102386281.
  6-Pyruvoyltetrahydropterin <=> 6-Lactoyl-5,6,7,8-tetrahydropterin. 6-Lactoyl-5,6,7,8-tetrahydropterin + NADP+ <=> 6-Pyruvoyltetrahydropterin + NADPH + H+ (R04285, EC 1.1.1.184, 1.1.1.21). Catalysed by aldehyde reductase: 102372371, 102373549; carbonyl reductase 1: 102386516.
  6-Lactoyl-5,6,7,8-tetrahydropterin <=> Tetrahydrobiopterin. Tetrahydrobiopterin + NADP+ <=> 6-Lactoyl-5,6,7,8-tetrahydropterin + NADPH + H+ (R01813, EC 1.1.1.153). Catalysed by sepiapterin reductase: SPR.
  Tetrahydrobiopterin <=> Dihydrobiopterin. Dihydrobiopterin + NADH + H+ <=> Tetrahydrobiopterin + NAD+ (R01793, EC 1.5.1.34). Catalysed by dihydropteridine reductase: QDPR (102380034).
  7,8-Dihydrobiopterin <=> Sepiapterin. 7,8-Dihydrobiopterin + NADP+ <=> Sepiapterin + NADPH + H+ (R02975, EC 1.1.1.153, 1.1.1.184). Catalysed by sepiapterin reductase: SPR; carbonyl reductase 1: 102386516.
  Tetrahydrobiopterin <=> Dihydrobiopterin. Dihydrobiopterin + NADPH + H+ <=> Tetrahydrobiopterin + NADP+ (R01794, EC 1.5.1.34). Catalysed by dihydropteridine reductase: QDPR.
  Tetrahydrobiopterin <=> 4a-Hydroxytetrahydrobiopterin. L-Phenylalanine + Tetrahydrobiopterin + Oxygen <=> L-Tyrosine + 4a-Hydroxytetrahydrobiopterin (R07211, EC 1.14.16.1). Catalysed by phenylalanine-4-hydroxylase: PAH.
  4a-Hydroxytetrahydrobiopterin <=> Dihydrobiopterin. 4a-Hydroxytetrahydrobiopterin <=> Dihydrobiopterin + H2O (R04734, EC 4.2.1.96). Catalysed by 4a-hydroxytetrahydrobiopterin dehydratase: PCBD1 (102373281), PCBD2 (102379745).
  Tetrahydrobiopterin <=> 4a-Hydroxytetrahydrobiopterin. L-Tyrosine + Tetrahydrobiopterin + Oxygen <=> 3,4-Dihydroxy-L-phenylalanine + 4a-Hydroxytetrahydrobiopterin (R07212, EC 1.14.16.2). Catalysed by tyrosine 3-monooxygenase: TH, 102381461.
  Tetrahydrobiopterin <=> 4a-Hydroxytetrahydrobiopterin. L-Tryptophan + Tetrahydrobiopterin + Oxygen <=> 5-Hydroxy-L-tryptophan + 4a-Hydroxytetrahydrobiopterin (R07213, EC 1.14.16.4). Catalysed by tryptophan 5-monooxygenase: TPH2, TPH1.
  Tetrahydrobiopterin <=> 6-(1'-Hydroxy-2'-oxopropyl)-tetrahydropterin. Tetrahydrobiopterin + NADP+ <=> 6-(1'-Hydroxy-2'-oxopropyl)-tetrahydropterin + NADPH + H+ (R11764, EC 1.1.1.21). Catalysed by aldehyde reductase: 102372371, 102373549.
  6-(1'-Hydroxy-2'-oxopropyl)-tetrahydropterin <=> 6-Pyruvoyltetrahydropterin. 6-(1'-Hydroxy-2'-oxopropyl)-tetrahydropterin + NADP+ <=> 6-Pyruvoyltetrahydropterin + NADPH + H+ (R11763, EC 1.1.1.153). Catalysed by sepiapterin reductase: SPR.
  Tetrahydrobiopterin <=> 7,8-Dihydrobiopterin. Tetrahydrobiopterin + NADP+ <=> 7,8-Dihydrobiopterin + NADPH + H+ (R11765, EC 1.5.1.3). Catalysed by dihydrofolate reductase: DHFR.
  N-Acetylneuraminate <=> N-Acetyl-D-mannosamine. N-Acetylneuraminate <=> N-Acetyl-D-mannosamine + Pyruvate (R01811, EC 4.1.3.3). Catalysed by N-acetylneuraminate lyase: NPL (102386669).
  Tyramine <=> 4-Hydroxyphenylacetaldehyde. Tyramine + H2O + Oxygen <=> 4-Hydroxyphenylacetaldehyde + Ammonia + Hydrogen peroxide (R02382, EC 1.4.3.21, 1.4.3.4). Catalysed by monoamine oxidase: MAOA, 102375827; primary-amine oxidase: 102370307, 102370538, 102381970, 102386770.
  Very-long-chain acyl-CoA <=> Very-long-chain trans-2,3-dehydroacyl-CoA. Very-long-chain acyl-CoA + NADP+ <=> Very-long-chain trans-2,3-dehydroacyl-CoA + NADPH + H+ (R10828, EC 1.3.1.93). Catalysed by very-long-chain enoyl-CoA reductase: TECR (102370679), 102383204.
  1,3-Diaminopropane <=> 3-Aminopropanal. 1,3-Diaminopropane + Oxygen + H2O <=> 3-Aminopropanal + Ammonia + Hydrogen peroxide (R03139, EC 1.4.3.21). Catalysed by primary-amine oxidase: 102370307, 102370538, 102381970, 102386770.
  Sphinganine <=> Sphinganine 1-phosphate. ATP + Sphinganine <=> ADP + Sphinganine 1-phosphate (R02976, EC 2.7.1.91). Catalysed by sphingosine kinase: SPHK2, SPHK1.
  Sphinganine 1-phosphate <=> Ethanolamine phosphate. Sphinganine 1-phosphate <=> Ethanolamine phosphate + Hexadecanal (R02464, EC 4.1.2.27). Catalysed by sphinganine-1-phosphate aldolase: SGPL1.
  Ethanolamine phosphate <=> Acetaldehyde. Ethanolamine phosphate + H2O <=> Acetaldehyde + Ammonia + Orthophosphate (R00748, EC 4.2.3.2). Catalysed by ethanolamine-phosphate phospho-lyase: ETNPPL (102369936).
  Sphinganine <=> Dihydroceramide. Dihydroceramide + H2O <=> Fatty acid + Sphinganine (R06518, EC 3.5.1.23). Catalysed by dihydroceramidase: ACER3 (102373312); acid ceramidase: ASAH1; neutral ceramidase: ASAH2.
  Sphinganine <=> Sphinganine 1-phosphate. Sphinganine 1-phosphate + H2O <=> Sphinganine + Orthophosphate (R06520, EC 3.1.3.4). Catalysed by phospholipid phosphatase: PLPP3, 102383543, PLPP2, PLPP1; sphingosine-1-phosphate phosphatase 1: SGPP1 (102377319); sphingosine-1-phosphate phosphotase 2: SGPP2 (102382033).
  Phytosphingosine <=> Phytoceramide. Phytoceramide + H2O <=> Fatty acid + Phytosphingosine (R06528, EC 3.5.1.23). Catalysed by acid ceramidase: ASAH1; neutral ceramidase: ASAH2.
  N-Acylsphingosine <=> Ceramide 1-phosphate. ATP + N-Acylsphingosine <=> ADP + Ceramide 1-phosphate (R01495, EC 2.7.1.138). Catalysed by ceramide kinase: CERK (102374674).
  N-Acylsphingosine <=> Sphingosine. Acyl-CoA + Sphingosine <=> CoA + N-Acylsphingosine (R01496, EC 2.3.1.291, 2.3.1.297, 2.3.1.298, 2.3.1.299). Catalysed by sphingoid base N-stearoyltransferase: CERS1; sphingoid base N-palmitoyltransferase: CERS6, CERS5; very-long-chain ceramide synthase: 102368101, CERS2; very-long-chain ceramide synthase / ultra-long-chain ceramide synthase: CERS3.
  Sphingosine <=> Psychosine. UDP-alpha-D-galactose + Sphingosine <=> UDP + Psychosine (R01928, EC 2.4.1.47). Catalysed by ceramide galactosyltransferase: UGT8, 102384980.
  Sphingosine <=> Sphingosine 1-phosphate. Sphingosine 1-phosphate + H2O <=> Sphingosine + Orthophosphate (R06521, EC 3.1.3.4). Catalysed by phospholipid phosphatase: PLPP3, 102383543, PLPP2, PLPP1; sphingosine-1-phosphate phosphatase 1: SGPP1; sphingosine-1-phosphate phosphotase 2: SGPP2.
  Sphingosine <=> Psychosine. Psychosine + H2O <=> D-Galactose + Sphingosine (R13179, EC 3.2.1.46). Catalysed by galactosylceramidase: GALC (102374264).
  N-Acylsphingosine <=> Glucosylceramide. Glucosylceramide + H2O <=> D-Glucose + N-Acylsphingosine (R01498, EC 3.2.1.45). Catalysed by glucosylceramidase: 102374171, 102374423; non-lysosomal glucosylceramidase: GBA2 (102369093).
  N-Acylsphingosine <=> Sphingomyelin. Sphingomyelin + H2O <=> N-Acylsphingosine + Choline phosphate (R02541, EC 3.1.4.12). Catalysed by sphingomyelin phosphodiesterase: SMPD1 (102379883); sphingomyelin phosphodiesterase 2: SMPD2 (102371744); sphingomyelin phosphodiesterase 3: SMPD3 (102368595); sphingomyelin phosphodiesterase 4: SMPD4 (102381624); ectonucleotide pyrophosphatase/phosphodiesterase family member 7: 102375177, ENPP7 (102380963).
  N-Acylsphingosine <=> Galactosylceramide. Galactosylceramide + H2O <=> D-Galactose + N-Acylsphingosine (R03617, EC 3.2.1.46). Catalysed by galactosylceramidase: GALC.
  Galactosylceramide <=> GM4. Galactosylceramide + N-Acetylneuraminate <=> GM4 + H2O (R04018, EC 3.2.1.18). Catalysed by sialidase-1: NEU1 (102380053); sialidase-2/3/4: NEU4 (102369079), NEU2 (102370928), NEU3 (102387861).
  Galactosylceramide <=> Sulfatide. Sulfatide + H2O <=> Galactosylceramide + Sulfate (R04856, EC 3.1.6.8). Catalysed by arylsulfatase A: 102371342.
  N-Acylsphingosine <=> Ceramide 1-phosphate. Ceramide 1-phosphate + H2O <=> N-Acylsphingosine + Orthophosphate (R06522, EC 3.1.3.4). Catalysed by phospholipid phosphatase: PLPP3, 102383543, PLPP2, PLPP1; sphingosine-1-phosphate phosphatase 1: SGPP1; sphingosine-1-phosphate phosphotase 2: SGPP2.
  N-Acylsphingosine <=> Sphingomyelin. N-Acylsphingosine + Phosphatidylcholine <=> Sphingomyelin + 1,2-Diacyl-sn-glycerol (R08969, EC 2.7.8.27). Catalysed by sphingomyelin synthase / ceramide phosphoethanolamine synthase / phosphatidylethanolamine phospholipase C: SGMS2 (102384963), SGMS1 (102386662).
  S-(Hydroxymethyl)glutathione <=> S-Formylglutathione. S-(Hydroxymethyl)glutathione + NAD+ <=> S-Formylglutathione + NADH + H+ (R06983, EC 1.1.1.284). Catalysed by S-(hydroxymethyl)glutathione dehydrogenase / alcohol dehydrogenase: 102387010.
